modelKMX_Insulin (edkerk/pcSecYeastSpecies): Reactions with no subsystem (part 87 of 115)
Organism: an organism or community that the file does not name
17127 reactions and 738 genes.

15258. r_KLMA_40310_peptide_translation
   675 ATP + 1350 H2O + 675 GTP + 23 Val-tRNA(Val) + 19 Ile-tRNA(Ile) + 35 Leu-tRNA(Leu) + 3 Trp-tRNA(Trp) + 7 Met-tRNA(Met) + 8 Cys-tRNA(Cys) + 5 His-tRNA(His) + 18 Tyr-tRNA(Tyr) + 19 Ala-tRNA(Ala) + 17 Asn-tRNA(Asn) + 12 Gln-tRNA(Gln) + 28 Gly-tRNA(Gly) + 18 Lys-tRNA(Lys) + 10 Phe-tRNA(Phe) + 13 Pro-tRNA(Pro) + 22 Ser-tRNA(Ser) + 14 Thr-tRNA(Thr) + 19 Asp-tRNA(Asp) + 18 s_0428 + 29 s_0748 -> 1350 H+ + 675 ADP + 1350 phosphate + 675 GDP + 23 tRNA(Val), cytoplasmic + 19 tRNA(Ile), cytoplasmic + 35 tRNA(Leu), cytoplasmic + 3 tRNA(Trp), cytoplasmic + 7 tRNA(Met), cytoplasmic + 8 tRNA(Cys), cytoplasmic + 5 tRNA(His), cytoplasmic + 18 tRNA(Tyr), cytoplasmic + 19 tRNA(Ala), cytoplasmic + 17 tRNA(Asn), cytoplasmic + 12 tRNA(Gln), cytoplasmic + 28 tRNA(Gly), cytoplasmic + 18 tRNA(Lys), cytoplasmic + 10 tRNA(Phe), cytoplasmic + 13 tRNA(Pro), cytoplasmic + 22 tRNA(Ser), cytoplasmic + 14 tRNA(Thr), cytoplasmic + 19 tRNA(Asp), cytoplasmic + KLMA 40310 peptide + 18 s_1583 + 29 s_1591  (cytoplasm)

15259. r_KLMA_40337_peptide_translation
   1695 ATP + 3390 H2O + 1695 GTP + 49 Val-tRNA(Val) + 50 Ile-tRNA(Ile) + 99 Leu-tRNA(Leu) + 27 Trp-tRNA(Trp) + 26 Met-tRNA(Met) + 11 Cys-tRNA(Cys) + 22 His-tRNA(His) + 39 Tyr-tRNA(Tyr) + 40 Ala-tRNA(Ala) + 39 Asn-tRNA(Asn) + 39 Gln-tRNA(Gln) + 27 Gly-tRNA(Gly) + 55 Lys-tRNA(Lys) + 60 Phe-tRNA(Phe) + 28 Pro-tRNA(Pro) + 66 Ser-tRNA(Ser) + 36 Thr-tRNA(Thr) + 43 Asp-tRNA(Asp) + 45 s_0428 + 46 s_0748 -> 3390 H+ + 1695 ADP + 3390 phosphate + 1695 GDP + 49 tRNA(Val), cytoplasmic + 50 tRNA(Ile), cytoplasmic + 99 tRNA(Leu), cytoplasmic + 27 tRNA(Trp), cytoplasmic + 26 tRNA(Met), cytoplasmic + 11 tRNA(Cys), cytoplasmic + 22 tRNA(His), cytoplasmic + 39 tRNA(Tyr), cytoplasmic + 40 tRNA(Ala), cytoplasmic + 39 tRNA(Asn), cytoplasmic + 39 tRNA(Gln), cytoplasmic + 27 tRNA(Gly), cytoplasmic + 55 tRNA(Lys), cytoplasmic + 60 tRNA(Phe), cytoplasmic + 28 tRNA(Pro), cytoplasmic + 66 tRNA(Ser), cytoplasmic + 36 tRNA(Thr), cytoplasmic + 43 tRNA(Asp), cytoplasmic + KLMA 40337 peptide + 45 s_1583 + 46 s_1591  (cytoplasm)

15260. r_KLMA_40338_peptide_translation
   597 ATP + 1194 H2O + 597 GTP + 27 Val-tRNA(Val) + 24 Ile-tRNA(Ile) + 27 Leu-tRNA(Leu) + Trp-tRNA(Trp) + 10 Met-tRNA(Met) + 5 Cys-tRNA(Cys) + 3 His-tRNA(His) + 6 Tyr-tRNA(Tyr) + 22 Ala-tRNA(Ala) + 7 Asn-tRNA(Asn) + 8 Gln-tRNA(Gln) + 21 Gly-tRNA(Gly) + 24 Lys-tRNA(Lys) + 8 Phe-tRNA(Phe) + 12 Pro-tRNA(Pro) + 25 Ser-tRNA(Ser) + 16 Thr-tRNA(Thr) + 19 Asp-tRNA(Asp) + 13 s_0428 + 20 s_0748 -> 1194 H+ + 597 ADP + 1194 phosphate + 597 GDP + 27 tRNA(Val), cytoplasmic + 24 tRNA(Ile), cytoplasmic + 27 tRNA(Leu), cytoplasmic + tRNA(Trp), cytoplasmic + 10 tRNA(Met), cytoplasmic + 5 tRNA(Cys), cytoplasmic + 3 tRNA(His), cytoplasmic + 6 tRNA(Tyr), cytoplasmic + 22 tRNA(Ala), cytoplasmic + 7 tRNA(Asn), cytoplasmic + 8 tRNA(Gln), cytoplasmic + 21 tRNA(Gly), cytoplasmic + 24 tRNA(Lys), cytoplasmic + 8 tRNA(Phe), cytoplasmic + 12 tRNA(Pro), cytoplasmic + 25 tRNA(Ser), cytoplasmic + 16 tRNA(Thr), cytoplasmic + 19 tRNA(Asp), cytoplasmic + KLMA 40338 peptide + 13 s_1583 + 20 s_1591  (cytoplasm)

15261. r_KLMA_40342_peptide_translation
   1047 ATP + 2094 H2O + 1047 GTP + 46 Val-tRNA(Val) + 43 Ile-tRNA(Ile) + 49 Leu-tRNA(Leu) + 2 Trp-tRNA(Trp) + 14 Met-tRNA(Met) + 7 Cys-tRNA(Cys) + 9 His-tRNA(His) + 15 Tyr-tRNA(Tyr) + 42 Ala-tRNA(Ala) + 27 Asn-tRNA(Asn) + 19 Gln-tRNA(Gln) + 27 Gly-tRNA(Gly) + 37 Lys-tRNA(Lys) + 16 Phe-tRNA(Phe) + 18 Pro-tRNA(Pro) + 38 Ser-tRNA(Ser) + 35 Thr-tRNA(Thr) + 28 Asp-tRNA(Asp) + 15 s_0428 + 36 s_0748 -> 2094 H+ + 1047 ADP + 2094 phosphate + 1047 GDP + 46 tRNA(Val), cytoplasmic + 43 tRNA(Ile), cytoplasmic + 49 tRNA(Leu), cytoplasmic + 2 tRNA(Trp), cytoplasmic + 14 tRNA(Met), cytoplasmic + 7 tRNA(Cys), cytoplasmic + 9 tRNA(His), cytoplasmic + 15 tRNA(Tyr), cytoplasmic + 42 tRNA(Ala), cytoplasmic + 27 tRNA(Asn), cytoplasmic + 19 tRNA(Gln), cytoplasmic + 27 tRNA(Gly), cytoplasmic + 37 tRNA(Lys), cytoplasmic + 16 tRNA(Phe), cytoplasmic + 18 tRNA(Pro), cytoplasmic + 38 tRNA(Ser), cytoplasmic + 35 tRNA(Thr), cytoplasmic + 28 tRNA(Asp), cytoplasmic + KLMA 40342 peptide + 15 s_1583 + 36 s_1591  (cytoplasm)

15262. r_KLMA_40343_peptide_translation
   565 ATP + 1130 H2O + 565 GTP + 22 Val-tRNA(Val) + 26 Ile-tRNA(Ile) + 23 Leu-tRNA(Leu) + Trp-tRNA(Trp) + 10 Met-tRNA(Met) + 4 Cys-tRNA(Cys) + 4 His-tRNA(His) + 10 Tyr-tRNA(Tyr) + 18 Ala-tRNA(Ala) + 11 Asn-tRNA(Asn) + 13 Gln-tRNA(Gln) + 23 Gly-tRNA(Gly) + 28 Lys-tRNA(Lys) + 14 Phe-tRNA(Phe) + 15 Pro-tRNA(Pro) + 15 Ser-tRNA(Ser) + 14 Thr-tRNA(Thr) + 14 Asp-tRNA(Asp) + 4 s_0428 + 13 s_0748 -> 1130 H+ + 565 ADP + 1130 phosphate + 565 GDP + 22 tRNA(Val), cytoplasmic + 26 tRNA(Ile), cytoplasmic + 23 tRNA(Leu), cytoplasmic + tRNA(Trp), cytoplasmic + 10 tRNA(Met), cytoplasmic + 4 tRNA(Cys), cytoplasmic + 4 tRNA(His), cytoplasmic + 10 tRNA(Tyr), cytoplasmic + 18 tRNA(Ala), cytoplasmic + 11 tRNA(Asn), cytoplasmic + 13 tRNA(Gln), cytoplasmic + 23 tRNA(Gly), cytoplasmic + 28 tRNA(Lys), cytoplasmic + 14 tRNA(Phe), cytoplasmic + 15 tRNA(Pro), cytoplasmic + 15 tRNA(Ser), cytoplasmic + 14 tRNA(Thr), cytoplasmic + 14 tRNA(Asp), cytoplasmic + KLMA 40343 peptide + 4 s_1583 + 13 s_1591  (cytoplasm)

15263. r_KLMA_40344_peptide_translation
   957 ATP + 1914 H2O + 957 GTP + 32 Val-tRNA(Val) + 30 Ile-tRNA(Ile) + 47 Leu-tRNA(Leu) + 8 Trp-tRNA(Trp) + 11 Met-tRNA(Met) + 11 Cys-tRNA(Cys) + 9 His-tRNA(His) + 15 Tyr-tRNA(Tyr) + 22 Ala-tRNA(Ala) + 31 Asn-tRNA(Asn) + 16 Gln-tRNA(Gln) + 22 Gly-tRNA(Gly) + 46 Lys-tRNA(Lys) + 20 Phe-tRNA(Phe) + 18 Pro-tRNA(Pro) + 26 Ser-tRNA(Ser) + 27 Thr-tRNA(Thr) + 42 Asp-tRNA(Asp) + 19 s_0428 + 26 s_0748 -> 1914 H+ + 957 ADP + 1914 phosphate + 957 GDP + 32 tRNA(Val), cytoplasmic + 30 tRNA(Ile), cytoplasmic + 47 tRNA(Leu), cytoplasmic + 8 tRNA(Trp), cytoplasmic + 11 tRNA(Met), cytoplasmic + 11 tRNA(Cys), cytoplasmic + 9 tRNA(His), cytoplasmic + 15 tRNA(Tyr), cytoplasmic + 22 tRNA(Ala), cytoplasmic + 31 tRNA(Asn), cytoplasmic + 16 tRNA(Gln), cytoplasmic + 22 tRNA(Gly), cytoplasmic + 46 tRNA(Lys), cytoplasmic + 20 tRNA(Phe), cytoplasmic + 18 tRNA(Pro), cytoplasmic + 26 tRNA(Ser), cytoplasmic + 27 tRNA(Thr), cytoplasmic + 42 tRNA(Asp), cytoplasmic + KLMA 40344 peptide + 19 s_1583 + 26 s_1591  (cytoplasm)

15264. r_KLMA_40359_peptide_translation
   801 ATP + 1602 H2O + 801 GTP + 23 Val-tRNA(Val) + 27 Ile-tRNA(Ile) + 34 Leu-tRNA(Leu) + 8 Trp-tRNA(Trp) + 15 Met-tRNA(Met) + 4 Cys-tRNA(Cys) + 14 His-tRNA(His) + 14 Tyr-tRNA(Tyr) + 27 Ala-tRNA(Ala) + 24 Asn-tRNA(Asn) + 13 Gln-tRNA(Gln) + 29 Gly-tRNA(Gly) + 14 Lys-tRNA(Lys) + 15 Phe-tRNA(Phe) + 24 Pro-tRNA(Pro) + 29 Ser-tRNA(Ser) + 20 Thr-tRNA(Thr) + 28 Asp-tRNA(Asp) + 16 s_0428 + 22 s_0748 -> 1602 H+ + 801 ADP + 1602 phosphate + 801 GDP + 23 tRNA(Val), cytoplasmic + 27 tRNA(Ile), cytoplasmic + 34 tRNA(Leu), cytoplasmic + 8 tRNA(Trp), cytoplasmic + 15 tRNA(Met), cytoplasmic + 4 tRNA(Cys), cytoplasmic + 14 tRNA(His), cytoplasmic + 14 tRNA(Tyr), cytoplasmic + 27 tRNA(Ala), cytoplasmic + 24 tRNA(Asn), cytoplasmic + 13 tRNA(Gln), cytoplasmic + 29 tRNA(Gly), cytoplasmic + 14 tRNA(Lys), cytoplasmic + 15 tRNA(Phe), cytoplasmic + 24 tRNA(Pro), cytoplasmic + 29 tRNA(Ser), cytoplasmic + 20 tRNA(Thr), cytoplasmic + 28 tRNA(Asp), cytoplasmic + KLMA 40359 peptide + 16 s_1583 + 22 s_1591  (cytoplasm)

15265. r_KLMA_40361_peptide_translation
   885 ATP + 1770 H2O + 885 GTP + 29 Val-tRNA(Val) + 46 Ile-tRNA(Ile) + 46 Leu-tRNA(Leu) + 6 Trp-tRNA(Trp) + 11 Met-tRNA(Met) + 8 Cys-tRNA(Cys) + 5 His-tRNA(His) + 19 Tyr-tRNA(Tyr) + 27 Ala-tRNA(Ala) + 15 Asn-tRNA(Asn) + 12 Gln-tRNA(Gln) + 30 Gly-tRNA(Gly) + 18 Lys-tRNA(Lys) + 28 Phe-tRNA(Phe) + 13 Pro-tRNA(Pro) + 56 Ser-tRNA(Ser) + 17 Thr-tRNA(Thr) + 12 Asp-tRNA(Asp) + 16 s_0428 + 28 s_0748 -> 1770 H+ + 885 ADP + 1770 phosphate + 885 GDP + 29 tRNA(Val), cytoplasmic + 46 tRNA(Ile), cytoplasmic + 46 tRNA(Leu), cytoplasmic + 6 tRNA(Trp), cytoplasmic + 11 tRNA(Met), cytoplasmic + 8 tRNA(Cys), cytoplasmic + 5 tRNA(His), cytoplasmic + 19 tRNA(Tyr), cytoplasmic + 27 tRNA(Ala), cytoplasmic + 15 tRNA(Asn), cytoplasmic + 12 tRNA(Gln), cytoplasmic + 30 tRNA(Gly), cytoplasmic + 18 tRNA(Lys), cytoplasmic + 28 tRNA(Phe), cytoplasmic + 13 tRNA(Pro), cytoplasmic + 56 tRNA(Ser), cytoplasmic + 17 tRNA(Thr), cytoplasmic + 12 tRNA(Asp), cytoplasmic + KLMA 40361 peptide + 16 s_1583 + 28 s_1591  (cytoplasm)

15266. r_KLMA_40362_peptide_translation
   3665 ATP + 7330 H2O + 3665 GTP + 143 Val-tRNA(Val) + 118 Ile-tRNA(Ile) + 154 Leu-tRNA(Leu) + 23 Trp-tRNA(Trp) + 26 Met-tRNA(Met) + 26 Cys-tRNA(Cys) + 25 His-tRNA(His) + 68 Tyr-tRNA(Tyr) + 137 Ala-tRNA(Ala) + 74 Asn-tRNA(Asn) + 46 Gln-tRNA(Gln) + 149 Gly-tRNA(Gly) + 131 Lys-tRNA(Lys) + 77 Phe-tRNA(Phe) + 99 Pro-tRNA(Pro) + 114 Ser-tRNA(Ser) + 99 Thr-tRNA(Thr) + 109 Asp-tRNA(Asp) + 76 s_0428 + 138 s_0748 -> 7330 H+ + 3665 ADP + 7330 phosphate + 3665 GDP + 143 tRNA(Val), cytoplasmic + 118 tRNA(Ile), cytoplasmic + 154 tRNA(Leu), cytoplasmic + 23 tRNA(Trp), cytoplasmic + 26 tRNA(Met), cytoplasmic + 26 tRNA(Cys), cytoplasmic + 25 tRNA(His), cytoplasmic + 68 tRNA(Tyr), cytoplasmic + 137 tRNA(Ala), cytoplasmic + 74 tRNA(Asn), cytoplasmic + 46 tRNA(Gln), cytoplasmic + 149 tRNA(Gly), cytoplasmic + 131 tRNA(Lys), cytoplasmic + 77 tRNA(Phe), cytoplasmic + 99 tRNA(Pro), cytoplasmic + 114 tRNA(Ser), cytoplasmic + 99 tRNA(Thr), cytoplasmic + 109 tRNA(Asp), cytoplasmic + KLMA 40362 peptide + 76 s_1583 + 138 s_1591  (cytoplasm)

15267. r_KLMA_40365_peptide_translation
   609 ATP + 1218 H2O + 609 GTP + 28 Val-tRNA(Val) + 15 Ile-tRNA(Ile) + 29 Leu-tRNA(Leu) + 6 Met-tRNA(Met) + 4 Cys-tRNA(Cys) + 3 His-tRNA(His) + 6 Tyr-tRNA(Tyr) + 17 Ala-tRNA(Ala) + 9 Asn-tRNA(Asn) + 15 Gln-tRNA(Gln) + 27 Gly-tRNA(Gly) + 29 Lys-tRNA(Lys) + 14 Phe-tRNA(Phe) + 15 Pro-tRNA(Pro) + 26 Ser-tRNA(Ser) + 11 Thr-tRNA(Thr) + 13 Asp-tRNA(Asp) + 16 s_0428 + 21 s_0748 -> 1218 H+ + 609 ADP + 1218 phosphate + 609 GDP + 28 tRNA(Val), cytoplasmic + 15 tRNA(Ile), cytoplasmic + 29 tRNA(Leu), cytoplasmic + 6 tRNA(Met), cytoplasmic + 4 tRNA(Cys), cytoplasmic + 3 tRNA(His), cytoplasmic + 6 tRNA(Tyr), cytoplasmic + 17 tRNA(Ala), cytoplasmic + 9 tRNA(Asn), cytoplasmic + 15 tRNA(Gln), cytoplasmic + 27 tRNA(Gly), cytoplasmic + 29 tRNA(Lys), cytoplasmic + 14 tRNA(Phe), cytoplasmic + 15 tRNA(Pro), cytoplasmic + 26 tRNA(Ser), cytoplasmic + 11 tRNA(Thr), cytoplasmic + 13 tRNA(Asp), cytoplasmic + KLMA 40365 peptide + 16 s_1583 + 21 s_1591  (cytoplasm)

15268. r_KLMA_40368_peptide_translation
   747 ATP + 1494 H2O + 747 GTP + 24 Val-tRNA(Val) + 23 Ile-tRNA(Ile) + 33 Leu-tRNA(Leu) + 5 Trp-tRNA(Trp) + 5 Met-tRNA(Met) + 5 Cys-tRNA(Cys) + 7 His-tRNA(His) + 10 Tyr-tRNA(Tyr) + 33 Ala-tRNA(Ala) + 16 Asn-tRNA(Asn) + 9 Gln-tRNA(Gln) + 23 Gly-tRNA(Gly) + 28 Lys-tRNA(Lys) + 16 Phe-tRNA(Phe) + 24 Pro-tRNA(Pro) + 18 Ser-tRNA(Ser) + 25 Thr-tRNA(Thr) + 21 Asp-tRNA(Asp) + 23 s_0428 + 25 s_0748 -> 1494 H+ + 747 ADP + 1494 phosphate + 747 GDP + 24 tRNA(Val), cytoplasmic + 23 tRNA(Ile), cytoplasmic + 33 tRNA(Leu), cytoplasmic + 5 tRNA(Trp), cytoplasmic + 5 tRNA(Met), cytoplasmic + 5 tRNA(Cys), cytoplasmic + 7 tRNA(His), cytoplasmic + 10 tRNA(Tyr), cytoplasmic + 33 tRNA(Ala), cytoplasmic + 16 tRNA(Asn), cytoplasmic + 9 tRNA(Gln), cytoplasmic + 23 tRNA(Gly), cytoplasmic + 28 tRNA(Lys), cytoplasmic + 16 tRNA(Phe), cytoplasmic + 24 tRNA(Pro), cytoplasmic + 18 tRNA(Ser), cytoplasmic + 25 tRNA(Thr), cytoplasmic + 21 tRNA(Asp), cytoplasmic + KLMA 40368 peptide + 23 s_1583 + 25 s_1591  (cytoplasm)

15269. r_KLMA_40378_peptide_translation
   1005 ATP + 2010 H2O + 1005 GTP + 29 Val-tRNA(Val) + 27 Ile-tRNA(Ile) + 51 Leu-tRNA(Leu) + 8 Trp-tRNA(Trp) + 7 Met-tRNA(Met) + 12 Cys-tRNA(Cys) + 15 His-tRNA(His) + 18 Tyr-tRNA(Tyr) + 33 Ala-tRNA(Ala) + 20 Asn-tRNA(Asn) + 18 Gln-tRNA(Gln) + 33 Gly-tRNA(Gly) + 33 Lys-tRNA(Lys) + 22 Phe-tRNA(Phe) + 22 Pro-tRNA(Pro) + 35 Ser-tRNA(Ser) + 27 Thr-tRNA(Thr) + 39 Asp-tRNA(Asp) + 21 s_0428 + 32 s_0748 -> 2010 H+ + 1005 ADP + 2010 phosphate + 1005 GDP + 29 tRNA(Val), cytoplasmic + 27 tRNA(Ile), cytoplasmic + 51 tRNA(Leu), cytoplasmic + 8 tRNA(Trp), cytoplasmic + 7 tRNA(Met), cytoplasmic + 12 tRNA(Cys), cytoplasmic + 15 tRNA(His), cytoplasmic + 18 tRNA(Tyr), cytoplasmic + 33 tRNA(Ala), cytoplasmic + 20 tRNA(Asn), cytoplasmic + 18 tRNA(Gln), cytoplasmic + 33 tRNA(Gly), cytoplasmic + 33 tRNA(Lys), cytoplasmic + 22 tRNA(Phe), cytoplasmic + 22 tRNA(Pro), cytoplasmic + 35 tRNA(Ser), cytoplasmic + 27 tRNA(Thr), cytoplasmic + 39 tRNA(Asp), cytoplasmic + KLMA 40378 peptide + 21 s_1583 + 32 s_1591  (cytoplasm)

15270. r_KLMA_40388_peptide_translation
   725 ATP + 1450 H2O + 725 GTP + 24 Val-tRNA(Val) + 20 Ile-tRNA(Ile) + 25 Leu-tRNA(Leu) + 3 Trp-tRNA(Trp) + 9 Met-tRNA(Met) + 3 Cys-tRNA(Cys) + 11 His-tRNA(His) + 14 Tyr-tRNA(Tyr) + 37 Ala-tRNA(Ala) + 17 Asn-tRNA(Asn) + 6 Gln-tRNA(Gln) + 29 Gly-tRNA(Gly) + 28 Lys-tRNA(Lys) + 17 Phe-tRNA(Phe) + 17 Pro-tRNA(Pro) + 25 Ser-tRNA(Ser) + 19 Thr-tRNA(Thr) + 23 Asp-tRNA(Asp) + 11 s_0428 + 24 s_0748 -> 1450 H+ + 725 ADP + 1450 phosphate + 725 GDP + 24 tRNA(Val), cytoplasmic + 20 tRNA(Ile), cytoplasmic + 25 tRNA(Leu), cytoplasmic + 3 tRNA(Trp), cytoplasmic + 9 tRNA(Met), cytoplasmic + 3 tRNA(Cys), cytoplasmic + 11 tRNA(His), cytoplasmic + 14 tRNA(Tyr), cytoplasmic + 37 tRNA(Ala), cytoplasmic + 17 tRNA(Asn), cytoplasmic + 6 tRNA(Gln), cytoplasmic + 29 tRNA(Gly), cytoplasmic + 28 tRNA(Lys), cytoplasmic + 17 tRNA(Phe), cytoplasmic + 17 tRNA(Pro), cytoplasmic + 25 tRNA(Ser), cytoplasmic + 19 tRNA(Thr), cytoplasmic + 23 tRNA(Asp), cytoplasmic + KLMA 40388 peptide + 11 s_1583 + 24 s_1591  (cytoplasm)

15271. r_KLMA_40391_peptide_translation
   751 ATP + 1502 H2O + 751 GTP + 28 Val-tRNA(Val) + 36 Ile-tRNA(Ile) + 40 Leu-tRNA(Leu) + 8 Met-tRNA(Met) + 4 Cys-tRNA(Cys) + 11 His-tRNA(His) + 14 Tyr-tRNA(Tyr) + 28 Ala-tRNA(Ala) + 27 Asn-tRNA(Asn) + 10 Gln-tRNA(Gln) + 30 Gly-tRNA(Gly) + 14 Lys-tRNA(Lys) + 7 Phe-tRNA(Phe) + 18 Pro-tRNA(Pro) + 32 Ser-tRNA(Ser) + 17 Thr-tRNA(Thr) + 23 Asp-tRNA(Asp) + 16 s_0428 + 12 s_0748 -> 1502 H+ + 751 ADP + 1502 phosphate + 751 GDP + 28 tRNA(Val), cytoplasmic + 36 tRNA(Ile), cytoplasmic + 40 tRNA(Leu), cytoplasmic + 8 tRNA(Met), cytoplasmic + 4 tRNA(Cys), cytoplasmic + 11 tRNA(His), cytoplasmic + 14 tRNA(Tyr), cytoplasmic + 28 tRNA(Ala), cytoplasmic + 27 tRNA(Asn), cytoplasmic + 10 tRNA(Gln), cytoplasmic + 30 tRNA(Gly), cytoplasmic + 14 tRNA(Lys), cytoplasmic + 7 tRNA(Phe), cytoplasmic + 18 tRNA(Pro), cytoplasmic + 32 tRNA(Ser), cytoplasmic + 17 tRNA(Thr), cytoplasmic + 23 tRNA(Asp), cytoplasmic + KLMA 40391 peptide + 16 s_1583 + 12 s_1591  (cytoplasm)

15272. r_KLMA_40404_peptide_translation
   1031 ATP + 2062 H2O + 1031 GTP + 44 Val-tRNA(Val) + 37 Ile-tRNA(Ile) + 33 Leu-tRNA(Leu) + 6 Trp-tRNA(Trp) + 8 Met-tRNA(Met) + 9 Cys-tRNA(Cys) + 9 His-tRNA(His) + 17 Tyr-tRNA(Tyr) + 48 Ala-tRNA(Ala) + 23 Asn-tRNA(Asn) + 20 Gln-tRNA(Gln) + 44 Gly-tRNA(Gly) + 36 Lys-tRNA(Lys) + 23 Phe-tRNA(Phe) + 21 Pro-tRNA(Pro) + 26 Ser-tRNA(Ser) + 33 Thr-tRNA(Thr) + 28 Asp-tRNA(Asp) + 18 s_0428 + 32 s_0748 -> 2062 H+ + 1031 ADP + 2062 phosphate + 1031 GDP + 44 tRNA(Val), cytoplasmic + 37 tRNA(Ile), cytoplasmic + 33 tRNA(Leu), cytoplasmic + 6 tRNA(Trp), cytoplasmic + 8 tRNA(Met), cytoplasmic + 9 tRNA(Cys), cytoplasmic + 9 tRNA(His), cytoplasmic + 17 tRNA(Tyr), cytoplasmic + 48 tRNA(Ala), cytoplasmic + 23 tRNA(Asn), cytoplasmic + 20 tRNA(Gln), cytoplasmic + 44 tRNA(Gly), cytoplasmic + 36 tRNA(Lys), cytoplasmic + 23 tRNA(Phe), cytoplasmic + 21 tRNA(Pro), cytoplasmic + 26 tRNA(Ser), cytoplasmic + 33 tRNA(Thr), cytoplasmic + 28 tRNA(Asp), cytoplasmic + KLMA 40404 peptide + 18 s_1583 + 32 s_1591  (cytoplasm)

15273. r_KLMA_40417_peptide_translation
   1681 ATP + 3362 H2O + 1681 GTP + 64 Val-tRNA(Val) + 51 Ile-tRNA(Ile) + 91 Leu-tRNA(Leu) + 15 Trp-tRNA(Trp) + 32 Met-tRNA(Met) + 11 Cys-tRNA(Cys) + 23 His-tRNA(His) + 30 Tyr-tRNA(Tyr) + 56 Ala-tRNA(Ala) + 32 Asn-tRNA(Asn) + 31 Gln-tRNA(Gln) + 50 Gly-tRNA(Gly) + 36 Lys-tRNA(Lys) + 49 Phe-tRNA(Phe) + 24 Pro-tRNA(Pro) + 72 Ser-tRNA(Ser) + 40 Thr-tRNA(Thr) + 44 Asp-tRNA(Asp) + 28 s_0428 + 61 s_0748 -> 3362 H+ + 1681 ADP + 3362 phosphate + 1681 GDP + 64 tRNA(Val), cytoplasmic + 51 tRNA(Ile), cytoplasmic + 91 tRNA(Leu), cytoplasmic + 15 tRNA(Trp), cytoplasmic + 32 tRNA(Met), cytoplasmic + 11 tRNA(Cys), cytoplasmic + 23 tRNA(His), cytoplasmic + 30 tRNA(Tyr), cytoplasmic + 56 tRNA(Ala), cytoplasmic + 32 tRNA(Asn), cytoplasmic + 31 tRNA(Gln), cytoplasmic + 50 tRNA(Gly), cytoplasmic + 36 tRNA(Lys), cytoplasmic + 49 tRNA(Phe), cytoplasmic + 24 tRNA(Pro), cytoplasmic + 72 tRNA(Ser), cytoplasmic + 40 tRNA(Thr), cytoplasmic + 44 tRNA(Asp), cytoplasmic + KLMA 40417 peptide + 28 s_1583 + 61 s_1591  (cytoplasm)

15274. r_KLMA_40418_peptide_translation
   841 ATP + 1682 H2O + 841 GTP + 30 Val-tRNA(Val) + 31 Ile-tRNA(Ile) + 50 Leu-tRNA(Leu) + 3 Trp-tRNA(Trp) + 8 Met-tRNA(Met) + 9 Cys-tRNA(Cys) + 9 His-tRNA(His) + 10 Tyr-tRNA(Tyr) + 28 Ala-tRNA(Ala) + 17 Asn-tRNA(Asn) + 14 Gln-tRNA(Gln) + 34 Gly-tRNA(Gly) + 27 Lys-tRNA(Lys) + 19 Phe-tRNA(Phe) + 15 Pro-tRNA(Pro) + 38 Ser-tRNA(Ser) + 19 Thr-tRNA(Thr) + 19 Asp-tRNA(Asp) + 11 s_0428 + 29 s_0748 -> 1682 H+ + 841 ADP + 1682 phosphate + 841 GDP + 30 tRNA(Val), cytoplasmic + 31 tRNA(Ile), cytoplasmic + 50 tRNA(Leu), cytoplasmic + 3 tRNA(Trp), cytoplasmic + 8 tRNA(Met), cytoplasmic + 9 tRNA(Cys), cytoplasmic + 9 tRNA(His), cytoplasmic + 10 tRNA(Tyr), cytoplasmic + 28 tRNA(Ala), cytoplasmic + 17 tRNA(Asn), cytoplasmic + 14 tRNA(Gln), cytoplasmic + 34 tRNA(Gly), cytoplasmic + 27 tRNA(Lys), cytoplasmic + 19 tRNA(Phe), cytoplasmic + 15 tRNA(Pro), cytoplasmic + 38 tRNA(Ser), cytoplasmic + 19 tRNA(Thr), cytoplasmic + 19 tRNA(Asp), cytoplasmic + KLMA 40418 peptide + 11 s_1583 + 29 s_1591  (cytoplasm)

15275. r_KLMA_40419_peptide_translation
   657 ATP + 1314 H2O + 657 GTP + 33 Val-tRNA(Val) + 17 Ile-tRNA(Ile) + 35 Leu-tRNA(Leu) + 4 Trp-tRNA(Trp) + 11 Met-tRNA(Met) + 4 Cys-tRNA(Cys) + 4 His-tRNA(His) + 7 Tyr-tRNA(Tyr) + 30 Ala-tRNA(Ala) + 19 Asn-tRNA(Asn) + 9 Gln-tRNA(Gln) + 19 Gly-tRNA(Gly) + 17 Lys-tRNA(Lys) + 11 Phe-tRNA(Phe) + 18 Pro-tRNA(Pro) + 29 Ser-tRNA(Ser) + 24 Thr-tRNA(Thr) + 9 Asp-tRNA(Asp) + 16 s_0428 + 12 s_0748 -> 1314 H+ + 657 ADP + 1314 phosphate + 657 GDP + 33 tRNA(Val), cytoplasmic + 17 tRNA(Ile), cytoplasmic + 35 tRNA(Leu), cytoplasmic + 4 tRNA(Trp), cytoplasmic + 11 tRNA(Met), cytoplasmic + 4 tRNA(Cys), cytoplasmic + 4 tRNA(His), cytoplasmic + 7 tRNA(Tyr), cytoplasmic + 30 tRNA(Ala), cytoplasmic + 19 tRNA(Asn), cytoplasmic + 9 tRNA(Gln), cytoplasmic + 19 tRNA(Gly), cytoplasmic + 17 tRNA(Lys), cytoplasmic + 11 tRNA(Phe), cytoplasmic + 18 tRNA(Pro), cytoplasmic + 29 tRNA(Ser), cytoplasmic + 24 tRNA(Thr), cytoplasmic + 9 tRNA(Asp), cytoplasmic + KLMA 40419 peptide + 16 s_1583 + 12 s_1591  (cytoplasm)

15276. r_KLMA_40426_peptide_translation
   853 ATP + 1706 H2O + 853 GTP + 20 Val-tRNA(Val) + 41 Ile-tRNA(Ile) + 29 Leu-tRNA(Leu) + 10 Trp-tRNA(Trp) + 14 Met-tRNA(Met) + 6 Cys-tRNA(Cys) + 14 His-tRNA(His) + 18 Tyr-tRNA(Tyr) + 18 Ala-tRNA(Ala) + 26 Asn-tRNA(Asn) + 16 Gln-tRNA(Gln) + 16 Gly-tRNA(Gly) + 49 Lys-tRNA(Lys) + 12 Phe-tRNA(Phe) + 15 Pro-tRNA(Pro) + 21 Ser-tRNA(Ser) + 21 Thr-tRNA(Thr) + 28 Asp-tRNA(Asp) + 20 s_0428 + 32 s_0748 -> 1706 H+ + 853 ADP + 1706 phosphate + 853 GDP + 20 tRNA(Val), cytoplasmic + 41 tRNA(Ile), cytoplasmic + 29 tRNA(Leu), cytoplasmic + 10 tRNA(Trp), cytoplasmic + 14 tRNA(Met), cytoplasmic + 6 tRNA(Cys), cytoplasmic + 14 tRNA(His), cytoplasmic + 18 tRNA(Tyr), cytoplasmic + 18 tRNA(Ala), cytoplasmic + 26 tRNA(Asn), cytoplasmic + 16 tRNA(Gln), cytoplasmic + 16 tRNA(Gly), cytoplasmic + 49 tRNA(Lys), cytoplasmic + 12 tRNA(Phe), cytoplasmic + 15 tRNA(Pro), cytoplasmic + 21 tRNA(Ser), cytoplasmic + 21 tRNA(Thr), cytoplasmic + 28 tRNA(Asp), cytoplasmic + KLMA 40426 peptide + 20 s_1583 + 32 s_1591  (cytoplasm)

15277. r_KLMA_40436_peptide_translation
   921 ATP + 1842 H2O + 921 GTP + 23 Val-tRNA(Val) + 23 Ile-tRNA(Ile) + 49 Leu-tRNA(Leu) + 17 Trp-tRNA(Trp) + 16 Met-tRNA(Met) + 12 Cys-tRNA(Cys) + 11 His-tRNA(His) + 41 Tyr-tRNA(Tyr) + 27 Ala-tRNA(Ala) + 13 Asn-tRNA(Asn) + 14 Gln-tRNA(Gln) + 32 Gly-tRNA(Gly) + 28 Lys-tRNA(Lys) + 40 Phe-tRNA(Phe) + 25 Pro-tRNA(Pro) + 21 Ser-tRNA(Ser) + 24 Thr-tRNA(Thr) + 15 Asp-tRNA(Asp) + 11 s_0428 + 18 s_0748 -> 1842 H+ + 921 ADP + 1842 phosphate + 921 GDP + 23 tRNA(Val), cytoplasmic + 23 tRNA(Ile), cytoplasmic + 49 tRNA(Leu), cytoplasmic + 17 tRNA(Trp), cytoplasmic + 16 tRNA(Met), cytoplasmic + 12 tRNA(Cys), cytoplasmic + 11 tRNA(His), cytoplasmic + 41 tRNA(Tyr), cytoplasmic + 27 tRNA(Ala), cytoplasmic + 13 tRNA(Asn), cytoplasmic + 14 tRNA(Gln), cytoplasmic + 32 tRNA(Gly), cytoplasmic + 28 tRNA(Lys), cytoplasmic + 40 tRNA(Phe), cytoplasmic + 25 tRNA(Pro), cytoplasmic + 21 tRNA(Ser), cytoplasmic + 24 tRNA(Thr), cytoplasmic + 15 tRNA(Asp), cytoplasmic + KLMA 40436 peptide + 11 s_1583 + 18 s_1591  (cytoplasm)

15278. r_KLMA_40445_peptide_translation
   2149 ATP + 4298 H2O + 2149 GTP + 98 Val-tRNA(Val) + 66 Ile-tRNA(Ile) + 107 Leu-tRNA(Leu) + 8 Trp-tRNA(Trp) + 28 Met-tRNA(Met) + 14 Cys-tRNA(Cys) + 26 His-tRNA(His) + 39 Tyr-tRNA(Tyr) + 94 Ala-tRNA(Ala) + 42 Asn-tRNA(Asn) + 27 Gln-tRNA(Gln) + 70 Gly-tRNA(Gly) + 72 Lys-tRNA(Lys) + 44 Phe-tRNA(Phe) + 42 Pro-tRNA(Pro) + 98 Ser-tRNA(Ser) + 60 Thr-tRNA(Thr) + 42 Asp-tRNA(Asp) + 37 s_0428 + 60 s_0748 -> 4298 H+ + 2149 ADP + 4298 phosphate + 2149 GDP + 98 tRNA(Val), cytoplasmic + 66 tRNA(Ile), cytoplasmic + 107 tRNA(Leu), cytoplasmic + 8 tRNA(Trp), cytoplasmic + 28 tRNA(Met), cytoplasmic + 14 tRNA(Cys), cytoplasmic + 26 tRNA(His), cytoplasmic + 39 tRNA(Tyr), cytoplasmic + 94 tRNA(Ala), cytoplasmic + 42 tRNA(Asn), cytoplasmic + 27 tRNA(Gln), cytoplasmic + 70 tRNA(Gly), cytoplasmic + 72 tRNA(Lys), cytoplasmic + 44 tRNA(Phe), cytoplasmic + 42 tRNA(Pro), cytoplasmic + 98 tRNA(Ser), cytoplasmic + 60 tRNA(Thr), cytoplasmic + 42 tRNA(Asp), cytoplasmic + KLMA 40445 peptide + 37 s_1583 + 60 s_1591  (cytoplasm)

15279. r_KLMA_40459_peptide_translation
   421 ATP + 842 H2O + 421 GTP + 14 Val-tRNA(Val) + 13 Ile-tRNA(Ile) + 34 Leu-tRNA(Leu) + 2 Trp-tRNA(Trp) + 8 Met-tRNA(Met) + 2 Cys-tRNA(Cys) + 3 His-tRNA(His) + 8 Tyr-tRNA(Tyr) + 8 Ala-tRNA(Ala) + 4 Asn-tRNA(Asn) + 9 Gln-tRNA(Gln) + 8 Gly-tRNA(Gly) + 18 Lys-tRNA(Lys) + 10 Phe-tRNA(Phe) + 8 Pro-tRNA(Pro) + 14 Ser-tRNA(Ser) + 16 Thr-tRNA(Thr) + 9 Asp-tRNA(Asp) + 7 s_0428 + 15 s_0748 -> 842 H+ + 421 ADP + 842 phosphate + 421 GDP + 14 tRNA(Val), cytoplasmic + 13 tRNA(Ile), cytoplasmic + 34 tRNA(Leu), cytoplasmic + 2 tRNA(Trp), cytoplasmic + 8 tRNA(Met), cytoplasmic + 2 tRNA(Cys), cytoplasmic + 3 tRNA(His), cytoplasmic + 8 tRNA(Tyr), cytoplasmic + 8 tRNA(Ala), cytoplasmic + 4 tRNA(Asn), cytoplasmic + 9 tRNA(Gln), cytoplasmic + 8 tRNA(Gly), cytoplasmic + 18 tRNA(Lys), cytoplasmic + 10 tRNA(Phe), cytoplasmic + 8 tRNA(Pro), cytoplasmic + 14 tRNA(Ser), cytoplasmic + 16 tRNA(Thr), cytoplasmic + 9 tRNA(Asp), cytoplasmic + KLMA 40459 peptide + 7 s_1583 + 15 s_1591  (cytoplasm)

15280. r_KLMA_40467_peptide_translation
   187 ATP + 374 H2O + 187 GTP + 3 Val-tRNA(Val) + 10 Ile-tRNA(Ile) + 7 Leu-tRNA(Leu) + 3 Trp-tRNA(Trp) + 5 Met-tRNA(Met) + Cys-tRNA(Cys) + 2 His-tRNA(His) + 6 Tyr-tRNA(Tyr) + 10 Ala-tRNA(Ala) + 3 Asn-tRNA(Asn) + 2 Gln-tRNA(Gln) + 8 Gly-tRNA(Gly) + 5 Lys-tRNA(Lys) + 4 Phe-tRNA(Phe) + 2 Pro-tRNA(Pro) + 5 Ser-tRNA(Ser) + 7 Thr-tRNA(Thr) + 2 Asp-tRNA(Asp) + 5 s_0428 + 3 s_0748 -> 374 H+ + 187 ADP + 374 phosphate + 187 GDP + 3 tRNA(Val), cytoplasmic + 10 tRNA(Ile), cytoplasmic + 7 tRNA(Leu), cytoplasmic + 3 tRNA(Trp), cytoplasmic + 5 tRNA(Met), cytoplasmic + tRNA(Cys), cytoplasmic + 2 tRNA(His), cytoplasmic + 6 tRNA(Tyr), cytoplasmic + 10 tRNA(Ala), cytoplasmic + 3 tRNA(Asn), cytoplasmic + 2 tRNA(Gln), cytoplasmic + 8 tRNA(Gly), cytoplasmic + 5 tRNA(Lys), cytoplasmic + 4 tRNA(Phe), cytoplasmic + 2 tRNA(Pro), cytoplasmic + 5 tRNA(Ser), cytoplasmic + 7 tRNA(Thr), cytoplasmic + 2 tRNA(Asp), cytoplasmic + KLMA 40467 peptide + 5 s_1583 + 3 s_1591  (cytoplasm)

15281. r_KLMA_40468_peptide_translation
   147 ATP + 294 H2O + 147 GTP + 7 Val-tRNA(Val) + 4 Ile-tRNA(Ile) + 3 Leu-tRNA(Leu) + 2 Met-tRNA(Met) + Cys-tRNA(Cys) + 3 His-tRNA(His) + 3 Tyr-tRNA(Tyr) + 7 Ala-tRNA(Ala) + 3 Asn-tRNA(Asn) + 4 Gln-tRNA(Gln) + 4 Gly-tRNA(Gly) + 5 Lys-tRNA(Lys) + 11 Phe-tRNA(Phe) + 3 Pro-tRNA(Pro) + 5 Ser-tRNA(Ser) + 3 Thr-tRNA(Thr) + 4 s_0428 + s_0748 -> 294 H+ + 147 ADP + 294 phosphate + 147 GDP + 7 tRNA(Val), cytoplasmic + 4 tRNA(Ile), cytoplasmic + 3 tRNA(Leu), cytoplasmic + 2 tRNA(Met), cytoplasmic + tRNA(Cys), cytoplasmic + 3 tRNA(His), cytoplasmic + 3 tRNA(Tyr), cytoplasmic + 7 tRNA(Ala), cytoplasmic + 3 tRNA(Asn), cytoplasmic + 4 tRNA(Gln), cytoplasmic + 4 tRNA(Gly), cytoplasmic + 5 tRNA(Lys), cytoplasmic + 11 tRNA(Phe), cytoplasmic + 3 tRNA(Pro), cytoplasmic + 5 tRNA(Ser), cytoplasmic + 3 tRNA(Thr), cytoplasmic + KLMA 40468 peptide + 4 s_1583 + s_1591  (cytoplasm)

15282. r_KLMA_40470_peptide_translation
   861 ATP + 1722 H2O + 861 GTP + 31 Val-tRNA(Val) + 30 Ile-tRNA(Ile) + 35 Leu-tRNA(Leu) + 5 Trp-tRNA(Trp) + 10 Met-tRNA(Met) + 2 Cys-tRNA(Cys) + 7 His-tRNA(His) + 18 Tyr-tRNA(Tyr) + 28 Ala-tRNA(Ala) + 16 Asn-tRNA(Asn) + 14 Gln-tRNA(Gln) + 31 Gly-tRNA(Gly) + 40 Lys-tRNA(Lys) + 16 Phe-tRNA(Phe) + 15 Pro-tRNA(Pro) + 26 Ser-tRNA(Ser) + 31 Thr-tRNA(Thr) + 33 Asp-tRNA(Asp) + 19 s_0428 + 23 s_0748 -> 1722 H+ + 861 ADP + 1722 phosphate + 861 GDP + 31 tRNA(Val), cytoplasmic + 30 tRNA(Ile), cytoplasmic + 35 tRNA(Leu), cytoplasmic + 5 tRNA(Trp), cytoplasmic + 10 tRNA(Met), cytoplasmic + 2 tRNA(Cys), cytoplasmic + 7 tRNA(His), cytoplasmic + 18 tRNA(Tyr), cytoplasmic + 28 tRNA(Ala), cytoplasmic + 16 tRNA(Asn), cytoplasmic + 14 tRNA(Gln), cytoplasmic + 31 tRNA(Gly), cytoplasmic + 40 tRNA(Lys), cytoplasmic + 16 tRNA(Phe), cytoplasmic + 15 tRNA(Pro), cytoplasmic + 26 tRNA(Ser), cytoplasmic + 31 tRNA(Thr), cytoplasmic + 33 tRNA(Asp), cytoplasmic + KLMA 40470 peptide + 19 s_1583 + 23 s_1591  (cytoplasm)

15283. r_KLMA_40471_peptide_translation
   533 ATP + 1066 H2O + 533 GTP + 17 Val-tRNA(Val) + 17 Ile-tRNA(Ile) + 36 Leu-tRNA(Leu) + 2 Trp-tRNA(Trp) + 5 Met-tRNA(Met) + Cys-tRNA(Cys) + 6 His-tRNA(His) + 12 Tyr-tRNA(Tyr) + 15 Ala-tRNA(Ala) + 10 Asn-tRNA(Asn) + 11 Gln-tRNA(Gln) + 19 Gly-tRNA(Gly) + 20 Lys-tRNA(Lys) + 15 Phe-tRNA(Phe) + 15 Pro-tRNA(Pro) + 17 Ser-tRNA(Ser) + 9 Thr-tRNA(Thr) + 14 Asp-tRNA(Asp) + 11 s_0428 + 14 s_0748 -> 1066 H+ + 533 ADP + 1066 phosphate + 533 GDP + 17 tRNA(Val), cytoplasmic + 17 tRNA(Ile), cytoplasmic + 36 tRNA(Leu), cytoplasmic + 2 tRNA(Trp), cytoplasmic + 5 tRNA(Met), cytoplasmic + tRNA(Cys), cytoplasmic + 6 tRNA(His), cytoplasmic + 12 tRNA(Tyr), cytoplasmic + 15 tRNA(Ala), cytoplasmic + 10 tRNA(Asn), cytoplasmic + 11 tRNA(Gln), cytoplasmic + 19 tRNA(Gly), cytoplasmic + 20 tRNA(Lys), cytoplasmic + 15 tRNA(Phe), cytoplasmic + 15 tRNA(Pro), cytoplasmic + 17 tRNA(Ser), cytoplasmic + 9 tRNA(Thr), cytoplasmic + 14 tRNA(Asp), cytoplasmic + KLMA 40471 peptide + 11 s_1583 + 14 s_1591  (cytoplasm)

15284. r_KLMA_40472_peptide_translation
   3047 ATP + 6094 H2O + 3047 GTP + 90 Val-tRNA(Val) + 88 Ile-tRNA(Ile) + 146 Leu-tRNA(Leu) + 27 Trp-tRNA(Trp) + 25 Met-tRNA(Met) + 21 Cys-tRNA(Cys) + 36 His-tRNA(His) + 82 Tyr-tRNA(Tyr) + 90 Ala-tRNA(Ala) + 76 Asn-tRNA(Asn) + 42 Gln-tRNA(Gln) + 92 Gly-tRNA(Gly) + 89 Lys-tRNA(Lys) + 72 Phe-tRNA(Phe) + 77 Pro-tRNA(Pro) + 112 Ser-tRNA(Ser) + 70 Thr-tRNA(Thr) + 114 Asp-tRNA(Asp) + 81 s_0428 + 93 s_0748 -> 6094 H+ + 3047 ADP + 6094 phosphate + 3047 GDP + 90 tRNA(Val), cytoplasmic + 88 tRNA(Ile), cytoplasmic + 146 tRNA(Leu), cytoplasmic + 27 tRNA(Trp), cytoplasmic + 25 tRNA(Met), cytoplasmic + 21 tRNA(Cys), cytoplasmic + 36 tRNA(His), cytoplasmic + 82 tRNA(Tyr), cytoplasmic + 90 tRNA(Ala), cytoplasmic + 76 tRNA(Asn), cytoplasmic + 42 tRNA(Gln), cytoplasmic + 92 tRNA(Gly), cytoplasmic + 89 tRNA(Lys), cytoplasmic + 72 tRNA(Phe), cytoplasmic + 77 tRNA(Pro), cytoplasmic + 112 tRNA(Ser), cytoplasmic + 70 tRNA(Thr), cytoplasmic + 114 tRNA(Asp), cytoplasmic + KLMA 40472 peptide + 81 s_1583 + 93 s_1591  (cytoplasm)

15285. r_KLMA_40486_peptide_translation
   1539 ATP + 3078 H2O + 1539 GTP + 60 Val-tRNA(Val) + 42 Ile-tRNA(Ile) + 74 Leu-tRNA(Leu) + 19 Trp-tRNA(Trp) + 17 Met-tRNA(Met) + 4 Cys-tRNA(Cys) + 21 His-tRNA(His) + 45 Tyr-tRNA(Tyr) + 60 Ala-tRNA(Ala) + 31 Asn-tRNA(Asn) + 24 Gln-tRNA(Gln) + 36 Gly-tRNA(Gly) + 42 Lys-tRNA(Lys) + 53 Phe-tRNA(Phe) + 37 Pro-tRNA(Pro) + 43 Ser-tRNA(Ser) + 46 Thr-tRNA(Thr) + 39 Asp-tRNA(Asp) + 34 s_0428 + 42 s_0748 -> 3078 H+ + 1539 ADP + 3078 phosphate + 1539 GDP + 60 tRNA(Val), cytoplasmic + 42 tRNA(Ile), cytoplasmic + 74 tRNA(Leu), cytoplasmic + 19 tRNA(Trp), cytoplasmic + 17 tRNA(Met), cytoplasmic + 4 tRNA(Cys), cytoplasmic + 21 tRNA(His), cytoplasmic + 45 tRNA(Tyr), cytoplasmic + 60 tRNA(Ala), cytoplasmic + 31 tRNA(Asn), cytoplasmic + 24 tRNA(Gln), cytoplasmic + 36 tRNA(Gly), cytoplasmic + 42 tRNA(Lys), cytoplasmic + 53 tRNA(Phe), cytoplasmic + 37 tRNA(Pro), cytoplasmic + 43 tRNA(Ser), cytoplasmic + 46 tRNA(Thr), cytoplasmic + 39 tRNA(Asp), cytoplasmic + KLMA 40486 peptide + 34 s_1583 + 42 s_1591  (cytoplasm)

15286. r_KLMA_40487_peptide_translation
   687 ATP + 1374 H2O + 687 GTP + 30 Val-tRNA(Val) + 26 Ile-tRNA(Ile) + 28 Leu-tRNA(Leu) + 3 Trp-tRNA(Trp) + 9 Met-tRNA(Met) + 6 Cys-tRNA(Cys) + 10 His-tRNA(His) + 17 Tyr-tRNA(Tyr) + 14 Ala-tRNA(Ala) + 16 Asn-tRNA(Asn) + 6 Gln-tRNA(Gln) + 22 Gly-tRNA(Gly) + 20 Lys-tRNA(Lys) + 16 Phe-tRNA(Phe) + 16 Pro-tRNA(Pro) + 21 Ser-tRNA(Ser) + 16 Thr-tRNA(Thr) + 16 Asp-tRNA(Asp) + 18 s_0428 + 33 s_0748 -> 1374 H+ + 687 ADP + 1374 phosphate + 687 GDP + 30 tRNA(Val), cytoplasmic + 26 tRNA(Ile), cytoplasmic + 28 tRNA(Leu), cytoplasmic + 3 tRNA(Trp), cytoplasmic + 9 tRNA(Met), cytoplasmic + 6 tRNA(Cys), cytoplasmic + 10 tRNA(His), cytoplasmic + 17 tRNA(Tyr), cytoplasmic + 14 tRNA(Ala), cytoplasmic + 16 tRNA(Asn), cytoplasmic + 6 tRNA(Gln), cytoplasmic + 22 tRNA(Gly), cytoplasmic + 20 tRNA(Lys), cytoplasmic + 16 tRNA(Phe), cytoplasmic + 16 tRNA(Pro), cytoplasmic + 21 tRNA(Ser), cytoplasmic + 16 tRNA(Thr), cytoplasmic + 16 tRNA(Asp), cytoplasmic + KLMA 40487 peptide + 18 s_1583 + 33 s_1591  (cytoplasm)

15287. r_KLMA_40488_peptide_translation
   791 ATP + 1582 H2O + 791 GTP + 24 Val-tRNA(Val) + 33 Ile-tRNA(Ile) + 42 Leu-tRNA(Leu) + 3 Trp-tRNA(Trp) + 9 Met-tRNA(Met) + 5 Cys-tRNA(Cys) + 9 His-tRNA(His) + 15 Tyr-tRNA(Tyr) + 17 Ala-tRNA(Ala) + 26 Asn-tRNA(Asn) + 19 Gln-tRNA(Gln) + 15 Gly-tRNA(Gly) + 30 Lys-tRNA(Lys) + 17 Phe-tRNA(Phe) + 11 Pro-tRNA(Pro) + 38 Ser-tRNA(Ser) + 17 Thr-tRNA(Thr) + 27 Asp-tRNA(Asp) + 16 s_0428 + 22 s_0748 -> 1582 H+ + 791 ADP + 1582 phosphate + 791 GDP + 24 tRNA(Val), cytoplasmic + 33 tRNA(Ile), cytoplasmic + 42 tRNA(Leu), cytoplasmic + 3 tRNA(Trp), cytoplasmic + 9 tRNA(Met), cytoplasmic + 5 tRNA(Cys), cytoplasmic + 9 tRNA(His), cytoplasmic + 15 tRNA(Tyr), cytoplasmic + 17 tRNA(Ala), cytoplasmic + 26 tRNA(Asn), cytoplasmic + 19 tRNA(Gln), cytoplasmic + 15 tRNA(Gly), cytoplasmic + 30 tRNA(Lys), cytoplasmic + 17 tRNA(Phe), cytoplasmic + 11 tRNA(Pro), cytoplasmic + 38 tRNA(Ser), cytoplasmic + 17 tRNA(Thr), cytoplasmic + 27 tRNA(Asp), cytoplasmic + KLMA 40488 peptide + 16 s_1583 + 22 s_1591  (cytoplasm)

15288. r_KLMA_40491_peptide_translation
   723 ATP + 1446 H2O + 723 GTP + 33 Val-tRNA(Val) + 26 Ile-tRNA(Ile) + 33 Leu-tRNA(Leu) + 2 Trp-tRNA(Trp) + 4 Met-tRNA(Met) + 3 His-tRNA(His) + 12 Tyr-tRNA(Tyr) + 32 Ala-tRNA(Ala) + 17 Asn-tRNA(Asn) + 11 Gln-tRNA(Gln) + 22 Gly-tRNA(Gly) + 26 Lys-tRNA(Lys) + 16 Phe-tRNA(Phe) + 18 Pro-tRNA(Pro) + 43 Ser-tRNA(Ser) + 18 Thr-tRNA(Thr) + 18 Asp-tRNA(Asp) + 7 s_0428 + 20 s_0748 -> 1446 H+ + 723 ADP + 1446 phosphate + 723 GDP + 33 tRNA(Val), cytoplasmic + 26 tRNA(Ile), cytoplasmic + 33 tRNA(Leu), cytoplasmic + 2 tRNA(Trp), cytoplasmic + 4 tRNA(Met), cytoplasmic + 3 tRNA(His), cytoplasmic + 12 tRNA(Tyr), cytoplasmic + 32 tRNA(Ala), cytoplasmic + 17 tRNA(Asn), cytoplasmic + 11 tRNA(Gln), cytoplasmic + 22 tRNA(Gly), cytoplasmic + 26 tRNA(Lys), cytoplasmic + 16 tRNA(Phe), cytoplasmic + 18 tRNA(Pro), cytoplasmic + 43 tRNA(Ser), cytoplasmic + 18 tRNA(Thr), cytoplasmic + 18 tRNA(Asp), cytoplasmic + KLMA 40491 peptide + 7 s_1583 + 20 s_1591  (cytoplasm)

15289. r_KLMA_40494_peptide_translation
   2859 ATP + 5718 H2O + 2859 GTP + 104 Val-tRNA(Val) + 72 Ile-tRNA(Ile) + 155 Leu-tRNA(Leu) + 16 Trp-tRNA(Trp) + 16 Met-tRNA(Met) + 7 Cys-tRNA(Cys) + 24 His-tRNA(His) + 52 Tyr-tRNA(Tyr) + 106 Ala-tRNA(Ala) + 71 Asn-tRNA(Asn) + 46 Gln-tRNA(Gln) + 89 Gly-tRNA(Gly) + 106 Lys-tRNA(Lys) + 61 Phe-tRNA(Phe) + 63 Pro-tRNA(Pro) + 119 Ser-tRNA(Ser) + 71 Thr-tRNA(Thr) + 95 Asp-tRNA(Asp) + 52 s_0428 + 104 s_0748 -> 5718 H+ + 2859 ADP + 5718 phosphate + 2859 GDP + 104 tRNA(Val), cytoplasmic + 72 tRNA(Ile), cytoplasmic + 155 tRNA(Leu), cytoplasmic + 16 tRNA(Trp), cytoplasmic + 16 tRNA(Met), cytoplasmic + 7 tRNA(Cys), cytoplasmic + 24 tRNA(His), cytoplasmic + 52 tRNA(Tyr), cytoplasmic + 106 tRNA(Ala), cytoplasmic + 71 tRNA(Asn), cytoplasmic + 46 tRNA(Gln), cytoplasmic + 89 tRNA(Gly), cytoplasmic + 106 tRNA(Lys), cytoplasmic + 61 tRNA(Phe), cytoplasmic + 63 tRNA(Pro), cytoplasmic + 119 tRNA(Ser), cytoplasmic + 71 tRNA(Thr), cytoplasmic + 95 tRNA(Asp), cytoplasmic + KLMA 40494 peptide + 52 s_1583 + 104 s_1591  (cytoplasm)

15290. r_KLMA_40502_peptide_translation
   431 ATP + 862 H2O + 431 GTP + 11 Val-tRNA(Val) + 22 Ile-tRNA(Ile) + 21 Leu-tRNA(Leu) + 3 Trp-tRNA(Trp) + 5 Met-tRNA(Met) + 2 Cys-tRNA(Cys) + 6 His-tRNA(His) + 6 Tyr-tRNA(Tyr) + 12 Ala-tRNA(Ala) + 10 Asn-tRNA(Asn) + 13 Gln-tRNA(Gln) + 12 Gly-tRNA(Gly) + 16 Lys-tRNA(Lys) + 6 Phe-tRNA(Phe) + 7 Pro-tRNA(Pro) + 9 Ser-tRNA(Ser) + 12 Thr-tRNA(Thr) + 16 Asp-tRNA(Asp) + 10 s_0428 + 16 s_0748 -> 862 H+ + 431 ADP + 862 phosphate + 431 GDP + 11 tRNA(Val), cytoplasmic + 22 tRNA(Ile), cytoplasmic + 21 tRNA(Leu), cytoplasmic + 3 tRNA(Trp), cytoplasmic + 5 tRNA(Met), cytoplasmic + 2 tRNA(Cys), cytoplasmic + 6 tRNA(His), cytoplasmic + 6 tRNA(Tyr), cytoplasmic + 12 tRNA(Ala), cytoplasmic + 10 tRNA(Asn), cytoplasmic + 13 tRNA(Gln), cytoplasmic + 12 tRNA(Gly), cytoplasmic + 16 tRNA(Lys), cytoplasmic + 6 tRNA(Phe), cytoplasmic + 7 tRNA(Pro), cytoplasmic + 9 tRNA(Ser), cytoplasmic + 12 tRNA(Thr), cytoplasmic + 16 tRNA(Asp), cytoplasmic + KLMA 40502 peptide + 10 s_1583 + 16 s_1591  (cytoplasm)

15291. r_KLMA_40509_peptide_translation
   1099 ATP + 2198 H2O + 1099 GTP + 31 Val-tRNA(Val) + 29 Ile-tRNA(Ile) + 48 Leu-tRNA(Leu) + 13 Trp-tRNA(Trp) + 17 Met-tRNA(Met) + 4 Cys-tRNA(Cys) + 12 His-tRNA(His) + 37 Tyr-tRNA(Tyr) + 24 Ala-tRNA(Ala) + 27 Asn-tRNA(Asn) + 15 Gln-tRNA(Gln) + 37 Gly-tRNA(Gly) + 36 Lys-tRNA(Lys) + 23 Phe-tRNA(Phe) + 20 Pro-tRNA(Pro) + 47 Ser-tRNA(Ser) + 40 Thr-tRNA(Thr) + 35 Asp-tRNA(Asp) + 17 s_0428 + 37 s_0748 -> 2198 H+ + 1099 ADP + 2198 phosphate + 1099 GDP + 31 tRNA(Val), cytoplasmic + 29 tRNA(Ile), cytoplasmic + 48 tRNA(Leu), cytoplasmic + 13 tRNA(Trp), cytoplasmic + 17 tRNA(Met), cytoplasmic + 4 tRNA(Cys), cytoplasmic + 12 tRNA(His), cytoplasmic + 37 tRNA(Tyr), cytoplasmic + 24 tRNA(Ala), cytoplasmic + 27 tRNA(Asn), cytoplasmic + 15 tRNA(Gln), cytoplasmic + 37 tRNA(Gly), cytoplasmic + 36 tRNA(Lys), cytoplasmic + 23 tRNA(Phe), cytoplasmic + 20 tRNA(Pro), cytoplasmic + 47 tRNA(Ser), cytoplasmic + 40 tRNA(Thr), cytoplasmic + 35 tRNA(Asp), cytoplasmic + KLMA 40509 peptide + 17 s_1583 + 37 s_1591  (cytoplasm)

15292. r_KLMA_40510_peptide_translation
   1387 ATP + 2774 H2O + 1387 GTP + 47 Val-tRNA(Val) + 39 Ile-tRNA(Ile) + 65 Leu-tRNA(Leu) + 6 Trp-tRNA(Trp) + 12 Met-tRNA(Met) + 11 Cys-tRNA(Cys) + 17 His-tRNA(His) + 23 Tyr-tRNA(Tyr) + 43 Ala-tRNA(Ala) + 32 Asn-tRNA(Asn) + 28 Gln-tRNA(Gln) + 39 Gly-tRNA(Gly) + 46 Lys-tRNA(Lys) + 34 Phe-tRNA(Phe) + 25 Pro-tRNA(Pro) + 55 Ser-tRNA(Ser) + 37 Thr-tRNA(Thr) + 41 Asp-tRNA(Asp) + 30 s_0428 + 63 s_0748 -> 2774 H+ + 1387 ADP + 2774 phosphate + 1387 GDP + 47 tRNA(Val), cytoplasmic + 39 tRNA(Ile), cytoplasmic + 65 tRNA(Leu), cytoplasmic + 6 tRNA(Trp), cytoplasmic + 12 tRNA(Met), cytoplasmic + 11 tRNA(Cys), cytoplasmic + 17 tRNA(His), cytoplasmic + 23 tRNA(Tyr), cytoplasmic + 43 tRNA(Ala), cytoplasmic + 32 tRNA(Asn), cytoplasmic + 28 tRNA(Gln), cytoplasmic + 39 tRNA(Gly), cytoplasmic + 46 tRNA(Lys), cytoplasmic + 34 tRNA(Phe), cytoplasmic + 25 tRNA(Pro), cytoplasmic + 55 tRNA(Ser), cytoplasmic + 37 tRNA(Thr), cytoplasmic + 41 tRNA(Asp), cytoplasmic + KLMA 40510 peptide + 30 s_1583 + 63 s_1591  (cytoplasm)

15293. r_KLMA_40511_peptide_translation
   119 ATP + 238 H2O + 119 GTP + 3 Val-tRNA(Val) + 3 Ile-tRNA(Ile) + 4 Leu-tRNA(Leu) + Trp-tRNA(Trp) + 3 Met-tRNA(Met) + 2 Tyr-tRNA(Tyr) + 7 Ala-tRNA(Ala) + 3 Asn-tRNA(Asn) + 3 Gly-tRNA(Gly) + 5 Lys-tRNA(Lys) + 5 Phe-tRNA(Phe) + 7 Pro-tRNA(Pro) + 3 Ser-tRNA(Ser) + Thr-tRNA(Thr) + 2 Asp-tRNA(Asp) + 4 s_0428 + 3 s_0748 -> 238 H+ + 119 ADP + 238 phosphate + 119 GDP + 3 tRNA(Val), cytoplasmic + 3 tRNA(Ile), cytoplasmic + 4 tRNA(Leu), cytoplasmic + tRNA(Trp), cytoplasmic + 3 tRNA(Met), cytoplasmic + 2 tRNA(Tyr), cytoplasmic + 7 tRNA(Ala), cytoplasmic + 3 tRNA(Asn), cytoplasmic + 3 tRNA(Gly), cytoplasmic + 5 tRNA(Lys), cytoplasmic + 5 tRNA(Phe), cytoplasmic + 7 tRNA(Pro), cytoplasmic + 3 tRNA(Ser), cytoplasmic + tRNA(Thr), cytoplasmic + 2 tRNA(Asp), cytoplasmic + KLMA 40511 peptide + 4 s_1583 + 3 s_1591  (cytoplasm)